C_beijerinckii_13821 (DriesClose/Validation-PaRMMoSaHN): UTP and CTP de novo biosynthesis
Organism: an organism or community that the file does not name
17 reactions and 4 genes.

1. ATP:2'-deoxy-5-hydroxymethylcytidine-5'-diphosphate phosphotransferase, EC 2.7.4.6
   ATP + 2'-Deoxy-5-hydroxymethylcytidine-5'-diphosphate <-> ADP + 2'-Deoxy-5-hydroxymethylcytidine-5'-triphosphate  (cytosol)
   Genes: EGBHEG_10225

2. ATP:UDP phosphotransferase, EC 2.7.4.6
   ATP + UDP <-> ADP + UTP  (cytosol)
   Genes: EGBHEG_10225

3. UTP:ammonia ligase(ADP-forming), EC 6.3.4.2
   NH3 + ATP + UTP -> Phosphate + 2 H+ + ADP + CTP  (cytosol)
   Genes: EGBHEG_24660

4. ATP:CDP phosphotransferase, EC 2.7.4.6
   ATP + CDP <-> ADP + CTP  (cytosol)
   Genes: EGBHEG_10225

5. UTP:L-glutamine amido-ligase (ADP-forming), EC 6.3.4.2
   H2O + ATP + L-Glutamine + UTP -> Phosphate + 2 H+ + ADP + L-Glutamate + CTP  (cytosol)
   Genes: EGBHEG_24660

6. ATP:UMP phosphotransferase, EC 2.7.4.22, 2.7.4.14, 2.7.4.5
   H+ + ATP + UMP <-> ADP + UDP  (cytosol)
   Genes: EGBHEG_19620

7. ATP:GDP phosphotransferase, EC 2.7.4.6
   ATP + GDP <-> ADP + GTP  (cytosol)
   Genes: EGBHEG_10225

8. ATP:nucleoside-diphosphate phosphotransferase, EC 2.7.4.6
   ATP + NDP <-> ADP + NTP  (cytosol)
   Genes: EGBHEG_10225

9. ATP:CMP phosphotransferase, EC 2.7.4.22, 2.7.4.14, 2.7.4.5
   H+ + ATP + CMP -> ADP + CDP  (cytosol)
   Genes: EGBHEG_03945 or EGBHEG_19620

10. ATP:IDP phosphotransferase, EC 2.7.4.6
   ATP + IDP <-> ADP + ITP  (cytosol)
   Genes: EGBHEG_10225

11. ATP:dADP phosphotransferase, EC 2.7.4.6
   ATP + dADP <-> ADP + dATP  (cytosol)
   Genes: EGBHEG_10225

12. ATP:dCMP phosphotransferase, EC 2.7.4.22, 2.7.4.14, 2.7.4.5
   H+ + ATP + dCMP <-> ADP + dCDP  (cytosol)
   Genes: EGBHEG_03945 or EGBHEG_19620

13. ATP:dCDP phosphotransferase, EC 2.7.4.6
   ATP + dCDP <-> ADP + dCTP  (cytosol)
   Genes: EGBHEG_10225

14. ATP:dGDP phosphotransferase, EC 2.7.4.6
   ATP + dGDP <-> ADP + dGTP  (cytosol)
   Genes: EGBHEG_10225

15. ATP:dTDP phosphotransferase, EC 2.7.4.6
   ATP + dTDP <-> ADP + TTP  (cytosol)
   Genes: EGBHEG_10225

16. ATP:dUDP phosphotransferase, EC 2.7.4.6
   ATP + dUDP <-> ADP + dUTP  (cytosol)
   Genes: EGBHEG_10225

17. ATP:dIDP phosphotransferase, EC 2.7.4.6
   ATP + dIDP <-> ADP + dITP  (cytosol)
   Genes: EGBHEG_10225